D-Alanine metabolism in Geobacillus thermodenitrificans (strain NG80-2)
Subsystem of Path2Models BMID000000141494, a genome-scale metabolic model of Geobacillus thermodenitrificans (strain NG80-2). It holds 3 reactions and 6 genes.
The model assigns no subsystems; reactions are grouped by the KEGG pathway of their KEGG reaction, so a group may be only a fragment of its pathway. Arrows are two-way because the pipeline did not curate directions.

1. D-alanine:D-alanine ligase (ADP-forming) (MNXR614_i), EC 6.3.2.4
   H(+) + D-alanyl-D-alanine + ADP + phosphate <-> 2 D-alanine zwitterion + ATP  (intracellular)
   Genes: GTNG_0198 or MetaCyc_GIXT_230_MONOMER
   KEGG R01150

2. D-Alanine:2-oxoglutarate aminotransferase (MNXR629_i), EC 2.6.1.21
   pyruvate + D-glutamate <-> D-alanine zwitterion + 2-oxoglutarate  (intracellular)
   Genes: GTNG_0579 or MetaCyc_GIXT_651_MONOMER
   KEGG R01148

3. alanine racemase (MNXR626_i), EC 5.1.1.1
   D-alanine zwitterion <-> L-alanine zwitterion  (intracellular)
   Genes: GTNG_0205 or MetaCyc_GIXT_237_MONOMER
   KEGG R00401